A KEGG organism pathway
Organism: Synechococcus sp. LTW-R (Prokaryotes > Bacteria > Cyanobacteriota > Synechococcus)
Projected from a reference pathway through KEGG orthologs, so not all of it need apply to this organism.
Only part of this genome's gene assignments is listed here.

[Reactions]
- Geranylgeranyl diphosphate => Phytyl diphosphate. Geranylgeranyl diphosphate + 3 H+ + 3 NADPH <=> Phytyl diphosphate + 3 NADP+ (R02063, EC 1.3.1.83). Catalysed by geranylgeranyl diphosphate/geranylgeranyl-bacteriochlorophyllide a reductase: chlP (H0O22_03245).

This pathway is Terpenoid backbone biosynthesis - Synechococcus sp. LTW-R.
KEGG pathway sylt00900
Class: Metabolism > Metabolism of terpenoids and polyketides
